Transport [c, vm] in Saccharomyces cerevisiae S288C
Subsystem of Model Exported from COBRA Toolbox (hongzhonglu/yeast_GEM_multi_omics_analysis), a genome-scale metabolic model of Saccharomyces cerevisiae S288C. It holds 14 reactions and 1 gene.

1. H2O transport, cytoplasm-vacuolar membrane (r_3648)
   H2O (s_0803) <-> H2O (s_2976)  (cytoplasm)

2. phosphate transport, cytoplasm-vacuolar membrane (r_3649)
   phosphate (s_1322) <-> phosphate (s_2977)  (cytoplasm)
   Genes: PHO91

3. H+ transport, cytoplasm-vacuolar membrane (r_3650)
   H+ (s_0794) <-> H+ (s_3164)  (cytoplasm)

4. ATP transport, cytoplasm-vacuolar membrane (r_3651)
   ATP (s_0434) <-> ATP (s_3341)  (cytoplasm)

5. ADP transport, cytoplasm-vacuolar membrane (r_3652)
   ADP (s_0394) <-> ADP (s_3342)  (cytoplasm)

6. carbon dioxide transport, cytoplasm-vacuolar membrane (r_3653)
   CO2 (s_0456) <-> CO2 (s_3165)  (cytoplasm)

7. 1-phosphatidyl-1D-myo-inositol 3,5-bisphosphate (1-16:0, 2-16:1) transport, vacuolar membrane-cytoplasm (r_3654)
   1-phosphatidyl-1D-myo-inositol 3,5-bisphosphate (1-16:0, 2-16:1) (s_3416) <-> 1-phosphatidyl-1D-myo-inositol 3,5-bisphosphate (1-16:0, 2-16:1) (s_3600)  (cytoplasm)

8. 1-phosphatidyl-1D-myo-inositol 3,5-bisphosphate (1-16:1, 2-16:1) transport, vacuolar membrane-cytoplasm (r_3655)
   1-phosphatidyl-1D-myo-inositol 3,5-bisphosphate (1-16:1, 2-16:1) (s_3417) <-> 1-phosphatidyl-1D-myo-inositol 3,5-bisphosphate (1-16:1, 2-16:1) (s_3601)  (cytoplasm)

9. 1-phosphatidyl-1D-myo-inositol 3,5-bisphosphate (1-18:0, 2-16:1) transport, vacuolar membrane-cytoplasm (r_3656)
   1-phosphatidyl-1D-myo-inositol 3,5-bisphosphate (1-18:0, 2-16:1) (s_3418) <-> 1-phosphatidyl-1D-myo-inositol 3,5-bisphosphate (1-18:0, 2-16:1) (s_3602)  (cytoplasm)

10. 1-phosphatidyl-1D-myo-inositol 3,5-bisphosphate (1-18:1, 2-16:1) transport, vacuolar membrane-cytoplasm (r_3657)
   1-phosphatidyl-1D-myo-inositol 3,5-bisphosphate (1-18:1, 2-16:1) (s_3419) <-> 1-phosphatidyl-1D-myo-inositol 3,5-bisphosphate (1-18:1, 2-16:1) (s_3603)  (cytoplasm)

11. 1-phosphatidyl-1D-myo-inositol 3,5-bisphosphate (1-16:0, 2-18:1) transport, vacuolar membrane-cytoplasm (r_3658)
   1-phosphatidyl-1D-myo-inositol 3,5-bisphosphate (1-16:0, 2-18:1) (s_3420) <-> 1-phosphatidyl-1D-myo-inositol 3,5-bisphosphate (1-16:0, 2-18:1) (s_3604)  (cytoplasm)

12. 1-phosphatidyl-1D-myo-inositol 3,5-bisphosphate (1-16:1, 2-18:1) transport, vacuolar membrane-cytoplasm (r_3659)
   1-phosphatidyl-1D-myo-inositol 3,5-bisphosphate (1-16:1, 2-18:1) (s_3421) <-> 1-phosphatidyl-1D-myo-inositol 3,5-bisphosphate (1-16:1, 2-18:1) (s_3605)  (cytoplasm)

13. 1-phosphatidyl-1D-myo-inositol 3,5-bisphosphate (1-18:0, 2-18:1) transport, vacuolar membrane-cytoplasm (r_3660)
   1-phosphatidyl-1D-myo-inositol 3,5-bisphosphate (1-18:0, 2-18:1) (s_3422) <-> 1-phosphatidyl-1D-myo-inositol 3,5-bisphosphate (1-18:0, 2-18:1) (s_3606)  (cytoplasm)

14. 1-phosphatidyl-1D-myo-inositol 3,5-bisphosphate (1-18:1, 2-18:1) transport, vacuolar membrane-cytoplasm (r_3661)
   1-phosphatidyl-1D-myo-inositol 3,5-bisphosphate (1-18:1, 2-18:1) (s_3423) <-> 1-phosphatidyl-1D-myo-inositol 3,5-bisphosphate (1-18:1, 2-18:1) (s_3607)  (cytoplasm)